A KEGG organism pathway
Organism: Aquiluna sp. Uisw_065 (Prokaryotes > Bacteria > Actinomycetota > Aquiluna)
Projected from a reference pathway through KEGG orthologs, so not all of it need apply to this organism.
Only part of this genome's gene assignments is listed here.

## Reactions
- N-Acetyl-alpha-D-glucosamine 1-phosphate => UDP-N-acetyl-alpha-D-glucosamine. UTP + N-Acetyl-alpha-D-glucosamine 1-phosphate <=> Diphosphate + UDP-N-acetyl-alpha-D-glucosamine (R00416, EC 2.7.7.23). Catalysed by bifunctional UDP-N-acetylglucosamine pyrophosphorylase / glucosamine-1-phosphate N-acetyltransferase: glmU (ABXT50_05080).

Name of this pathway: O-Antigen nucleotide sugar biosynthesis - Aquiluna sp. Uisw_065
KEGG pathway aqw00541
Class: Metabolism > Glycan biosynthesis and metabolism
